SRR22360817_bin.3 (ParkinsonLab/Chicken_microbiome): genome-scale metabolic model of an organism or community that the file does not name
File CAG-269_sp944386715_corn_gapFilled_adapted.xml in the GitHub repository ParkinsonLab/Chicken_microbiome.
SRR22360817_bin.3_corn_absorbed_2fibre_gapFilled

The model has 629 reactions, 618 metabolites and 59 genes. Metabolites by compartment: cytosol 513, extracellular space 105.
The model file names no subsystems; reactions are grouped by the subsystem or pathway that their identifiers have in BiGG, VMH, KEGG or MetaCyc, so a group may be only a fragment of its pathway.

Subsystems (reactions, genes):
- Exchange and demand reactions: 107, 0
- Reactions with no subsystem: 76, 1
- Transport: 69, 4
- anteiso-branched-chain fatty acid biosynthesis: 28, 3
- odd iso-branched-chain fatty acid biosynthesis: 28, 3
- even iso-branched-chain fatty acid biosynthesis: 28, 3
- fatty acid elongation -- saturated: 19, 2
- Transport, extracellular: 17, 1
- Lipopolysaccharide biosynthesis: 16, 0
- palmitate biosynthesis II (type II fatty acid synthase): 15, 2
- cis-vaccenate biosynthesis: 15, 2
- stearate biosynthesis II (bacteria and plants): 15, 2
- palmitate biosynthesis I (type I fatty acid synthase): 15, 4
- palmitoleate biosynthesis I (from (5Z)-dodec-5-enoate): 15, 2
- mycolate biosynthesis: 15, 2
- (5Z)-dodecenoate biosynthesis I: 14, 1
- streptorubin B biosynthesis: 14, 1
- 8-amino-7-oxononanoate biosynthesis I: 14, 1
- gondoate biosynthesis (anaerobic): 14, 1
- oleate biosynthesis IV (anaerobic): 14, 1
- (5Z)-dodecenoate biosynthesis II: 14, 1
- 8-amino-7-oxononanoate biosynthesis IV: 14, 1
- Purine metabolism: 14, 0
- Porphyrin and chlorophyll metabolism: 13, 0
- guanine and guanosine salvage II: 12, 1
- Fatty acid elongation: 12, 0
- Pyrimidine metabolism: 11, 0
- heterolactic fermentation: 10, 3
- Bifidobacterium shunt: 10, 3
- BIFIDOSHUNT2: 10, 3
- tRNA charging: 10, 10
- glycolysis III (from glucose): 9, 2
- glycolysis I (from glucose 6-phosphate): 9, 2
- glycolysis II (from fructose 6-phosphate): 9, 2
- glycogen degradation I: 9, 2
- glycogen degradation II: 9, 2
- Entner-Doudoroff pathway III (semi-phosphorylative): 8, 1
- PEPTIDOGLYCANSYN-PWY2: 8, 5
- di-trans,poly-cis-undecaprenyl phosphate biosynthesis: 8, 1
- Pantothenate and CoA biosynthesis: 8, 0
- Glycine, serine and threonine metabolism: 8, 0
- Transport, Mitochondrial: 8, 0
- dTDP-L-rhamnose biosynthesis: 7, 3
- methylerythritol phosphate pathway I: 7, 3
- methylerythritol phosphate pathway II: 7, 3
- Pentose phosphate pathway: 7, 0
- Terpenoid backbone biosynthesis: 7, 0
- Phenylalanine, tyrosine and tryptophan biosynthesis: 7, 0
- bile acids deconjugation: 6, 1
- PWY-8279: 6, 2
- glucose and glucose-1-phosphate degradation: 5, 1
- glycogen biosynthesis I (from ADP-D-Glucose): 5, 1
- sucrose degradation II (sucrose synthase): 5, 1
- sucrose degradation IV (sucrose phosphorylase): 5, 1
- GDP-glucose biosynthesis: 5, 1
- streptomycin biosynthesis: 5, 1
- starch biosynthesis: 5, 1
- D-galactose degradation I (Leloir pathway): 5, 1
- UDP-alpha-D-glucose biosynthesis I: 5, 1
- glycogen biosynthesis III (from alpha-maltose 1-phosphate): 5, 1
- glucosylglycerol biosynthesis: 5, 1
- CDP-6-deoxy-D-gulose biosynthesis: 5, 1
- Inorganic Ion Transport and Metabolism: 5, 3
- peptidoglycan maturation (meso-diaminopimelate containing): 5, 2
- EXC-STARCH-N27: 5, 1
- Nicotinate and nicotinamide metabolism: 5, 0
- Arginine and proline metabolism: 5, 0
- Folate biosynthesis: 5, 0
- purine nucleobases degradation II (anaerobic): 4, 3
- reductive glycine pathway of autotrophic CO2 fixation: 4, 3
- UDP-N-acetylmuramoyl-pentapeptide biosynthesis II (lysine-containing): 4, 3
- UDP-N-acetylmuramoyl-pentapeptide biosynthesis I (meso-diaminopimelate containing): 4, 3
- UDP-N-acetylmuramoyl-pentapeptide biosynthesis III (meso-diaminopimelate containing): 4, 3
- bile acid 7alpha-dehydroxylation: 4, 1
- iso-bile acids biosynthesis I: 4, 1
- bile acid 7beta-dehydroxylation: 4, 1
- bile acids 3-O-epimerization: 4, 1
- BAI-PWY: 4, 1
- Transport, Outer Membrane Porin: 4, 0
- Pentose and glucuronate interconversions: 4, 0
- Galactose metabolism: 4, 0
- Glycolysis / Gluconeogenesis: 4, 0
- Amino sugar and nucleotide sugar metabolism: 4, 0
- Fatty Acid Degradation: 4, 0
- purine nucleobases degradation I (anaerobic): 3, 2
- UDP-N-acetyl-alpha-D-mannosaminouronate biosynthesis: 3, 1
- poly(ribitol phosphate) wall teichoic acid biosynthesis I (B. subtilis): 3, 1
- poly(ribitol phosphate) wall teichoic acid biosynthesis II (S. aureus): 3, 1
- poly(3-O-beta-D-glucopyranosyl-N-acetylgalactosamine 1-phosphate) wall teichoic acid biosynthesis: 3, 1
- Salmonella enterica serotype O:54 O antigen biosynthesis: 3, 1
- Escherichia coli serotype O:85/Salmonella enterica serotype O:17 O antigen biosynthesis: 3, 1
- Escherichia coli serotype O:1B/Salmonella enterica serotype O:42 O antigen biosynthesis: 3, 1
- poly(glycerol phosphate) wall teichoic acid biosynthesis: 3, 1
- reductive acetyl coenzyme A pathway I (homoacetogenic bacteria): 3, 2
- formate assimilation into 5,10-methylenetetrahydrofolate: 3, 2
- folate transformations I: 3, 2
- LWP-GS: 3, 2
- L-lysine biosynthesis I: 3, 2
- L-lysine biosynthesis II: 3, 2
- L-lysine biosynthesis III: 3, 2
- L-lysine biosynthesis VI: 3, 2
- thiazole component of thiamine diphosphate biosynthesis II: 3, 2
- thiazole component of thiamine diphosphate biosynthesis I: 3, 2
- THIAZOLE-SYN-GS1: 3, 2
- D-Glutamine and D-glutamate metabolism: 3, 0
- beta-Alanine metabolism: 3, 0
- L-methionine degradation I (to L-homocysteine): 2, 1
- S-adenosyl-L-methionine cycle II: 2, 1
- S-adenosyl-L-methionine salvage I: 2, 1
- S-adenosyl-L-methionine biosynthesis: 2, 1
- PWY-6151-GS: 2, 1
- acetylene degradation: 2, 2
- L-lysine fermentation to acetate and butanoate: 2, 2
- gallate degradation III (anaerobic): 2, 2
- acetate and ATP formation from acetyl-CoA I: 2, 2
- ethanolamine utilization: 2, 2
- pyruvate fermentation to acetate II: 2, 2
- (S)-lactate fermentation to propanoate, acetate and hydrogen: 2, 2
- lactate fermentation to acetate, CO2 and hydrogen (Desulfovibrionales): 2, 2
- UTP and CTP de novo biosynthesis: 2, 1
- UTP and CTP dephosphorylation II: 2, 1
- UTP and CTP dephosphorylation I: 2, 1
- CMP-legionaminate biosynthesis I: 2, 1
- UDP-N-acetyl-D-glucosamine biosynthesis I: 2, 1
- L-threonine degradation I: 2, 2
- (S)-propane-1,2-diol degradation: 2, 2
- UMP biosynthesis I: 2, 2
- UMP biosynthesis II: 2, 2
- UMP biosynthesis III: 2, 2
- purine ribonucleosides degradation: 2, 1
- 2'-deoxy-alpha-D-ribose 1-phosphate degradation: 2, 1
- inosine 5'-phosphate degradation: 2, 1
- guanosine ribonucleotides de novo biosynthesis: 2, 1
- N10-formyl-tetrahydrofolate biosynthesis: 2, 1
- formaldehyde oxidation VII (THF pathway): 2, 1
- adenine and adenosine salvage II: 2, 1
- pyrimidine deoxyribonucleotides biosynthesis from CTP: 2, 1
- dTDP-D-forosamine biosynthesis: 2, 2
- dTDP-D-desosamine biosynthesis: 2, 2
- dTDP-3-acetamido-alpha-D-fucose biosynthesis: 2, 2
- dTDP-D-olivose, dTDP-D-oliose and dTDP-D-mycarose biosynthesis: 2, 2
- dTDP-L-olivose biosynthesis: 2, 2
- dTDP-L-mycarose biosynthesis: 2, 2
- dTDP-L-megosamine biosynthesis: 2, 2
- dTDP-4-O-demethyl-beta-L-noviose biosynthesis: 2, 2
- dTDP-D-beta-fucofuranose biosynthesis: 2, 2
- dTDP-N-acetylthomosamine biosynthesis: 2, 2
- dTDP-N-acetylviosamine biosynthesis: 2, 2
- dTDP-3-acetamido-3,6-dideoxy-alpha-D-glucose biosynthesis: 2, 2
- dTDP-6-deoxy-alpha-D-allose biosynthesis: 2, 2
- dTDP-alpha-D-mycaminose biosynthesis: 2, 2
- dTDP-beta-L-4-epi-vancosamine biosynthesis: 2, 2
- dTDP-beta-L-digitoxose biosynthesis: 2, 2
- dTDP-D-ravidosamine and dTDP-4-acetyl-D-ravidosamine biosynthesis: 2, 2
- dTDP-L-daunosamine biosynthesis: 2, 2
- dTDP-sibirosamine biosynthesis: 2, 2
- Dummy subsystem: 2, 1
- L-asparagine biosynthesis III (tRNA-dependent): 2, 1
- L-alanine biosynthesis III: 2, 1
- molybdopterin biosynthesis: 2, 1
- [2Fe-2S] iron-sulfur cluster biosynthesis: 2, 1
- tRNA-uridine 2-thiolation and selenation (bacteria): 2, 1
- bis(guanylyl molybdopterin) cofactor sulfurylation: 2, 1
- cytidylyl molybdenum cofactor sulfurylation: 2, 1
- Riboflavin metabolism: 2, 0
- Vitamin B6 metabolism: 2, 0
- Pyruvate metabolism: 2, 0
- Glutathione metabolism: 2, 0
- Carbon fixation in photosynthetic organisms: 2, 0
- Starch and sucrose metabolism: 2, 0
- One carbon pool by folate: 2, 0
- Valine, leucine and isoleucine degradation: 2, 0
- Streptomycin biosynthesis: 2, 0
- Fatty acid biosynthesis: 2, 0
- Lipid A-core biosynthesis (E. coli K-12): 2, 0
- sulfoacetaldehyde degradation I: 1, 1
- sulfolactate degradation II: 1, 1
- glycine degradation (Stickland reaction): 1, 1
- glyoxylate cycle: 1, 1
- TCA cycle IV (2-oxoglutarate decarboxylase): 1, 1
- partial TCA cycle (obligate autotrophs): 1, 1
- methylaspartate cycle: 1, 1
- TCA cycle V (2-oxoglutarate synthase): 1, 1
- TCA cycle VII (acetate-producers): 1, 1
- TCA cycle VI (Helicobacter): 1, 1
- TCA cycle I (prokaryotic): 1, 1
- glycine biosynthesis III: 1, 1
- peptidoglycan recycling I: 1, 1
- folate polyglutamylation: 1, 1
- adenosine ribonucleotides de novo biosynthesis: 1, 1
- Calvin-Benson-Bassham cycle: 1, 1
- gluconeogenesis I: 1, 1
- tetrahydrofolate salvage from 5,10-methenyltetrahydrofolate: 1, 1
- GDP-mannose biosynthesis: 1, 1
- beta-(1,4)-mannan degradation: 1, 1
- beta-1,4-D-mannosyl-N-acetyl-D-glucosamine degradation: 1, 1
- dipicolinate biosynthesis: 1, 1
- pyridoxal 5'-phosphate biosynthesis I: 1, 1
- molybdenum cofactor biosynthesis: 1, 1
- arsenate detoxification III (mycothiol): 1, 1
- arsenate detoxification II: 1, 1
- roxarsone degradation I: 1, 1
- arsenate detoxification I: 1, 1
- mycobactin biosynthesis: 1, 1
- fatty acid biosynthesis initiation I: 1, 1
- mupirocin biosynthesis: 1, 1
- bryostatin biosynthesis: 1, 1
- pederin biosynthesis: 1, 1
- PWY-8438: 1, 1
- Transport, chloroplast: 1, 1
- acyl-[acyl-carrier protein] thioesterase pathway: 1, 1
- palmitoleate biosynthesis II (plants and bacteria): 1, 1
- bacterial bioluminescence: 1, 1
- mycobacterial sulfolipid biosynthesis: 1, 1
- stearate biosynthesis IV: 1, 1
- biotin-carboxyl carrier protein assembly: 1, 1
- 3-hydroxypropanoate cycle: 1, 1
- glyoxylate assimilation: 1, 1
- tetrapyrrole biosynthesis I (from glutamate): 1, 1
- glutaminyl-tRNAgln biosynthesis via transamidation: 1, 1
- Oxidative Phosphorylation: 1, 2
- Transport, Inner Membrane: 1, 0
- Alanine, aspartate and glutamate metabolism: 1, 0
- Cysteine Metabolism: 1, 0
- Phenylalanine metabolism: 1, 0
- Alternate Carbon Metabolism: 1, 0
- D-Alanine metabolism: 1, 0
- superpathway of chorismate metabolism: 1, 0
- Thiamine metabolism: 1, 0
- Propanoate metabolism: 1, 0
- Glycerolipid metabolism: 1, 0
- Citrate cycle (TCA cycle): 1, 0
- Central Metabolism: 1, 0
- Valine, leucine and isoleucine biosynthesis: 1, 0
- D-arabinose degradation II: 1, 0
- L-leucine degradation I: 1, 0
- Lysine biosynthesis: 1, 0
- L-isoleucine degradation I: 1, 0
- Peptidoglycan biosynthesis: 1, 0
- glycine betaine biosynthesis IV (from glycine): 1, 0
- glycerol degradation I: 1, 0
- superpathway of phospholipid biosynthesis I (bacteria): 1, 0
- Threonine and Lysine Metabolism: 1, 0
- Fructose and mannose metabolism: 1, 0
- 5'-deoxyadenosine degradation I: 1, 0

Biomass reaction Bacterial Gram-negative biomass reaction: 34.9229 H2O + 40.1655 ATP + 0.145888 L-Methionine + 0.00394667 S-Adenosyl-L-methionine + 0.00394667 CoA + 0.487626 L-Alanine + 0.581554 Glycine + 0.203371 GTP + 0.136423 UTP + 0.126317 CTP + 0.249808 L-Glutamine + 0.249808 L-Glutamate + 0.00394667 Tetrahydrofolate + 0.00394667 10-Formyltetrahydrofolate + 0.00394667 NAD + 0.228825 L-Aspartate + 0.0246833 dATP + 0.00394667 NADP + 0.025486 dGTP + 0.0246833 TTP + 0.0137989 Bactoprenyl diphosphate + 0.00729432 Mn2+ + 0.00729432 Zn2+ + 0.00729432 Co2+ + 0.00729432 fe3 + 0.00394667 ACP + 0.00729432 Ca2+ + 0.00729432 Cu2+ + 0.00729432 Fe2+ + 0.280785 L-Arginine + 0.228825 L-Asparagine + 0.0899311 L-Histidine + 0.209839 L-Proline + 0.240815 L-Threonine + 0.0539586 L-Tryptophan + 0.00729432 K+ + 0.32575 L-Lysine + 0.00729432 Mg + 0.0869334 L-Cysteine + 0.025486 dCTP + 0.275789 L-Isoleucine + 0.427672 L-Leucine + 0.175865 L-Phenylalanine + 0.204843 L-Serine + 0.1309 L-Tyrosine + 0.401692 L-Valine + 0.00729432 Sulfate + 0.00729432 Cl- + 0.00394667 GSH + 0.00394667 FAD + 0.00394667 TPP + 0.00394667 Putrescine + 0.00394667 Spermidine + 0.00394667 5-Methyltetrahydrofolate + 0.00394667 Pyridoxal phosphate + 0.00394667 Riboflavin + 0.00394667 Heme + 0.00394667 Calomide + 0.00394667 Siroheme + 0.0104045 Phosphatidylglycerol dioctadecanoyl + 0.0104045 Stearoylcardiolipin (B. subtilis) + 0.0104045 Diisoheptadecanoylphosphatidylglycerol + 0.0104045 Isoheptadecanoylcardiolipin (B. subtilis) + 0.0104045 Dianteisoheptadecanoylphosphatidylglycerol + 0.0104045 Anteisoheptadecanoylcardiolipin (B. subtilis) + 0.0104045 phosphatidylethanolamine dioctadecanoyl + 0.0104045 Dianteisoheptadecanoylphosphatidylethanolamine + 0.0104045 Diisoheptadecanoylphosphatidylethanolamine + 0.0137989 core oligosaccharide lipid A + 0.0137989 Peptidoglycan polymer (n subunits) => 39.9927 Phosphate + 0.731926 PPi + 40 H+ + 40 ADP + 0.00394667 apo-ACP + 0.00394667 Dimethylbenzimidazole + 0.00394667 Cobinamide + 0.0137989 Peptidoglycan polymer (n-1 subunits) + Biomass